One subsystem of Path2Models BMID000000141964, a genome-scale metabolic model of Cyanothece sp. (strain PCC 8802): 15 reactions and 17 genes.
The model assigns no subsystems; reactions are grouped by the KEGG pathway of their KEGG reaction, so a group may be only a fragment of its pathway. Arrows are two-way because the pipeline did not curate directions.

reaction | equation | compartment | EC | gene rule | PMID
ATP:(R)-glycerate 3-phosphotransferase | H(+) + 3-phospho-D-glycerate + ADP <=> D-glycerate + ATP | intracellular | 2.7.1.31 | Cyan8802_1967 | -
D-Glyceraldehyde:NAD+ oxidoreductase | H2O + D-glyceraldehyde + NAD(+) <=> 2 H(+) + NADH(2-) + D-glycerate | intracellular | 1.2.1.3 | Cyan8802_0334 or Cyan8802_1556 | -
glycerol:NAD+ 2-oxidoreductase | H(+) + NADH(2-) + glycerone <=> NAD(+) + alditol | intracellular | 1.1.1.1, 1.1.1.14, 1.1.1.287, 1.1.1.6, 1.1.99.22 | Cyan8802_0085 | -
ATP:glycerol 3-phosphotransferase | H(+) + sn-glycerol 3-phosphate(2-) + ADP <=> ATP + alditol | intracellular | 2.7.1.30 | Cyan8802_1215 or MetaCyc_GJC3_1223_MONOMER | -
glycerol:NADP+ 2-oxidoreductase (glycerone-forming) | H(+) + glycerone + NADPH <=> NADP(+) + alditol | intracellular | 1.1.1.-, 1.1.1.156 | Cyan8802_0085 | -
sn-glycerol-3-phosphate phosphohydrolase | H2O + sn-glycerol 3-phosphate(2-) <=> alditol + phosphate | intracellular | 3.1.3.21 | Cyan8802_1215 | -
UDP-6-sulfo-6-deoxyglucose sulfohydrolase | H2O + UDP-alpha-D-6-sulfoquinovose <=> UDP-D-glucose(2-) + HSO(3)(-) | intracellular | 3.13.1.1 | Cyan8802_0639 | -
UDPglucose:1,2-diacylglycerol 3-D-glucosyltransferase | H(+) + UDP + 3-D-Glucosyl-1,2-diacylglycerol <=> UDP-D-glucose(2-) + 1,2-diacyl-sn-glycerol | intracellular | 2.4.1.157 | Cyan8802_0614 | -
triacylglycerol acylhydrolase | H2O + a triacylglycerol <=> H(+) + 1,2-diacyl-sn-glycerol + fatty acid anion | intracellular | 3.1.1.3, 3.1.1.34, 3.1.1.79 | Cyan8802_3948 | -
1,2-diacyl-sn-glycerol acylhydrolase | H2O + 1,2-diacyl-sn-glycerol <=> H(+) + a monoacylglycerol + fatty acid anion | intracellular | 3.1.1.-, 3.1.1.3, 3.1.1.79 | Cyan8802_3948 | -
ATP:1,2-diacylglycerol 3-phosphotransferase | H(+) + a 1,2-diacylglycerol-3-phosphate + ADP <=> ATP + 1,2-diacyl-sn-glycerol | intracellular | 2.7.1.107 | Cyan8802_2325 or MetaCyc_GJC3_1616_MONOMER or MetaCyc_GJC3_2342_MONOMER | -
1,2-diacyl-sn-glycerol 3-phosphate phosphohydrolase | 1,2-diacyl-sn-glycerol + phosphate <=> a 1,2-diacylglycerol-3-phosphate + H2O | intracellular | 3.1.3.4, 3.1.3.81 | Cyan8802_2325 | -
acyl-CoA:1-acyl-sn-glycerol-3-phosphate 2-O-acyltransferase | a 1,2-diacylglycerol-3-phosphate + CoA <=> 1-acyl-sn-glycerol 3-phosphate + acyl-CoA | intracellular | 2.3.1.51 | Cyan8802_1303 or MetaCyc_GJC3_1312_MONOMER | -
acyl-CoA:sn-glycerol-3-phosphate 1-O-acyltransferase | CoA + 1-acyl-sn-glycerol 3-phosphate <=> acyl-CoA + sn-glycerol 3-phosphate(2-) | intracellular | 2.3.1.15 | Cyan8802_1834 or Cyan8802_3272 or MetaCyc_GJC3_1846_MONOMER | -
acyl-CoA:1,2-diacyl-sn-glycerol O-acyltransferase | CoA + a triacylglycerol <=> acyl-CoA + 1,2-diacyl-sn-glycerol | intracellular | 2.3.1.20 | Cyan8802_3948 | -

Genes: Cyan8802_1967, Cyan8802_0639, Cyan8802_3948, Cyan8802_0614, Cyan8802_1303, MetaCyc_GJC3_1312_MONOMER, Cyan8802_1834, Cyan8802_3272, MetaCyc_GJC3_1846_MONOMER, Cyan8802_1215, MetaCyc_GJC3_1223_MONOMER, Cyan8802_0085, Cyan8802_0334, Cyan8802_1556, Cyan8802_2325, MetaCyc_GJC3_1616_MONOMER, MetaCyc_GJC3_2342_MONOMER

Subsystem: Glycerolipid metabolism